725.21 (emmamglass/PATHGENN): Clavulanic acid biosynthesis
Organism: Haemophilus influenzae biotype aegyptius
3 reactions and 1 gene.
The model file names no subsystems; reactions are grouped by the subsystem or pathway that their identifiers have in BiGG, VMH, KEGG or MetaCyc, so a group may be only a fragment of its pathway.
Identifiers like sclf:BB341_13950 are KEGG genes, often of other species, which seem to stand in for this genome's matching genes.

- Deoxyamidinoproclavaminate + O2 + 2-Oxoglutarate → Amidinoproclavaminate + CO2 + Succinate in the cytosol. Deoxyamidinoproclavaminate,2-Oxoglutarate:Oxygen Oxidoreductase (3-Hydroxylating) (EC 1.14.11.21), encoded by sclf:BB341_13950.
- Proclavaminate + O2 + 2-Oxoglutarate → Dihydroclavaminate + H2O + CO2 + Succinate in the cytosol. Proclavaminate,2-Oxoglutarate:Oxygen Oxidoreductase (Cyclyzing) (EC 1.14.11.21), encoded by sclf:BB341_13950.
- Dihydroclavaminate + O2 + 2-Oxoglutarate → Clavaminate + H2O + CO2 + Succinate in the cytosol. Dihydroclavaminate,2-Oxoglutarate:Oxygen Oxidoreductase (Desaturating) (EC 1.14.11.21), encoded by sclf:BB341_13950.